Cardiolipin Biosynthesis CL(8:0/12:0/12:0/24:0) (SMP0226999)

Organism: Homo sapiens
Category: Metabolite Pathway / Metabolic

Description
Cardiolipin (CL) is an important component of the inner mitochondrial membrane where it constitutes about 20% of the total lipid composition. It is essential for the optimal function of numerous enzymes that are involved in mitochondrial energy metabolism (Wikipedia). Cardiolipin biosynthesis occurs mainly in the mitochondria, but there also exists an alternative synthesis route for CDP-diacylglycerol that takes place in the endoplasmic reticulum. This second route may supplement this pathway. All membrane-localized enzymes are coloured dark green in the image. First, dihydroxyacetone phosphate (or glycerone phosphate) from glycolysis is used by the cytosolic enzyme glycerol-3-phosphate dehydrogenase [NAD(+)] to synthesize sn-glycerol 3-phosphate. Second, the mitochondrial outer membrane enzyme glycerol-3-phosphate acyltransferase esterifies an acyl-group to the sn-1 position of sn-glycerol 3-phosphate to form 1-acyl-sn-glycerol 3-phosphate (lysophosphatidic acid or LPA). Third, the enzyme 1-acyl-sn-glycerol-3-phosphate acyltransferase converts LPA into phosphatidic acid (PA or 1,2-diacyl-sn-glycerol 3-phosphate) by esterifying an acyl-group to the sn-2 position of the glycerol backbone. PA is then transferred to the inner mitochondrial membrane to continue cardiolipin synthesis. Fourth, magnesium-dependent phosphatidate cytidylyltransferase catalyzes the conversion of PA into CDP-diacylglycerol. Fifth, CDP-diacylglycerol--glycerol-3-phosphate 3-phosphatidyltransferase synthesizes phosphatidylglycerophosphate (PGP). Sixth, phosphatidylglycerophosphatase and protein-tyrosine phosphatase dephosphorylates PGP to form phosphatidylglycerol (PG). Last, cardiolipin synthase catalyzes the synthesis of cardiolipin by transferring a phosphatidyl group from a second CDP-diacylglycerol to PG. It requires a divalent metal cation cofactor.

Reactions among these elements
1. Dihydroxyacetone phosphate + NADH => Glycerol 3-phosphate + NAD; enzyme: Glycerol-3-phosphate dehydrogenase [NAD(+)], cytoplasmic (GPD1)
2. Octanoyl-CoA + Glycerol 3-phosphate => Coenzyme A + LysoPA(8:0/0:0); enzyme: Glycerol-3-phosphate acyltransferase (GPAM)
3. LysoPA(8:0/0:0) + Lauroyl-CoA => Coenzyme A + PA(8:0/12:0); enzyme: 1-Acyl-sn-glycerol-3-phosphate acyltransferase epsilon

Proteins
Glycerol-3-phosphate dehydrogenase [NAD(+)], cytoplasmic (GPD1, P21695); 1-Acyl-sn-glycerol-3-phosphate acyltransferase epsilon (AGPAT5, Q9NUQ2); Phosphatidate cytidylyltransferase 2 (CDS2, O95674); CDP-diacylglycerol--glycerol-3-phosphate 3-phosphatidyltransferase, mitochondrial (PGS1, Q32NB8); Phosphatidylglycerophosphatase and protein-tyrosine phosphatase 1 (PTPMT1, Q8WUK0); Cardiolipin synthase (CRLS1, Q9UJA2); Glycerol-3-phosphate acyltransferase

Genes in the diagram
GPAM

Metabolites
CDP-DG(12:0/24:0); Coenzyme A; Cytidine monophosphate; Cytidine triphosphate; Dihydroxyacetone phosphate; Glycerol 3-phosphate; Hydrogen Ion; Lauroyl-CoA; LysoPA(8:0/0:0); NAD; NADH; Octanoyl-CoA; PA(8:0/12:0); PG(16:0/16:0); Phosphate; Pyrophosphate; Water

References
PMID 16678169, PMID 21173190, PMID 22409430, PMID 18238778, PMID 16460752, PMID 24549054, PMID 7772607, PMID 14702039, PMID 17974005